Path2Models BMID000000140917: Arginine and proline metabolism
Organism: Thermococcus onnurineus (strain NA1)
38 reactions and 39 genes.
The model assigns no subsystems; reactions are grouped by the KEGG pathway of their KEGG reaction, so a group may be only a fragment of its pathway. Arrows are two-way because the pipeline did not curate directions.

reaction | equation | compartment | EC | gene rule | PMID
L-Glutamate:ammonia ligase (ADP-forming) | H(+) + L-glutamine zwitterion + ADP + phosphate <-> NH4(+) + ATP + L-glutamate | intracellular | 6.3.1.2 | glnA [TON_1772] | -
L-glutamate:NAD+ oxidoreductase (deaminating) | H2O + NAD(+) + L-glutamate <-> H(+) + NADH(2-) + NH4(+) + 2-oxoglutarate | intracellular | 1.4.1.2, 1.4.1.3, 1.4.1.4 | gdhA [TON_0157] or gltA [TON_0057] or TON_RS02810 [TON_0542] or TON_RS03615 [TON_0702] or TON_RS05800 [TON_1141] or TON_RS06370 [TON_1259] or gltA [TON_1336] or gltA [TON_1376] | -
L-Glutamate:NADP+ oxidoreductase (deaminating) | H2O + NADP(+) + L-glutamate <-> H(+) + NH4(+) + 2-oxoglutarate + NADPH | intracellular | 1.4.1.13, 1.4.1.2, 1.4.1.3, 1.4.1.4 | gdhA [TON_0157] or gltA [TON_0057] or TON_RS02810 [TON_0542] or TON_RS03615 [TON_0702] or TON_RS05800 [TON_1141] or TON_RS06370 [TON_1259] or gltA [TON_1336] or gltA [TON_1376] or MetaCyc_GC7X_166_MONOMER or MetaCyc_GC7X_565_MONOMER or MetaCyc_GC7X_728_MONOMER | -
L-erythro-4-hydroxyglutamate:2-oxoglutarate aminotransferase | 2-oxoglutarate + 4-hydroxy-L-glutamate(1-) <-> L-glutamate + D-4-hydroxy-2-oxoglutarate | intracellular | 2.6.1.1, 2.6.1.23 | TON_RS05800 [TON_1141] or TON_RS06370 [TON_1259] | -
D-4-Hydroxy-2-oxoglutarate glyoxylate-lyase | pyruvate + glyoxylate <-> D-4-hydroxy-2-oxoglutarate | intracellular | 4.1.1.3, 4.1.2.14, 4.1.3.16 | TON_RS00190 [TON_0038] | -
D-Aspartate:2-oxoglutarate aminotransferase | 4-hydroxy-L-glutamate(1-) + oxaloacetate <-> D-4-hydroxy-2-oxoglutarate + D-aspartate(1-) | intracellular | 2.6.1.21 | TON_RS05800 [TON_1141] or TON_RS06370 [TON_1259] | -
L-Glutamine amidohydrolase | H2O + L-glutamine zwitterion <-> NH4(+) + L-glutamate | intracellular | 1.4.1.13, 1.4.7.1, 3.5.1.2, 3.5.1.38, 4.3.3.6, 6.3.5.4, 6.3.5.5 | glnA [TON_1772] or MetaCyc_GC7X_565_MONOMER or MetaCyc_GC7X_728_MONOMER or MetaCyc_GC7X_1115_MONOMER or MetaCyc_GC7X_1943_MONOMER | -
N2-Acetyl-L-ornithine:L-glutamate N-acetyltransferase | L-ornithinium(1+) + N-acetyl-L-glutamate(2-) <-> N(2)-acetyl-L-ornithine zwitterion + L-glutamate | intracellular | 2.3.1.35 | TON_RS04790 [TON_0938] | -
N2-Acetyl-L-ornithine amidohydrolase | H2O + N(2)-acetyl-L-ornithine zwitterion <-> L-ornithinium(1+) + acetate | intracellular | 3.5.1.14, 3.5.1.16 | TON_RS04790 [TON_0938] or MetaCyc_GC7X_966_MONOMER | -
Carbamoyl-phosphate:L-ornithine carbamoyltransferase | H(+) + L-citrulline zwitterion + phosphate <-> L-ornithinium(1+) + carbamoyl phosphate(2-) | intracellular | 2.1.3.3 | argF [TON_0435] or MetaCyc_GC7X_455_MONOMER | -
L-Arginine amidinohydrolase | H2O + L-argininium(1+) <-> L-ornithinium(1+) + urea | intracellular | 3.5.3.1 | MetaCyc_GC7X_352_MONOMER | -
Agmatine amidinohydrolase | H2O + agmatinium(2+) <-> urea + putrescine | intracellular | 3.5.3.11 | speB [TON_0425] or MetaCyc_GC7X_445_MONOMER | -
S-adenosylmethioninamine:putrescine 3-aminopropyltransferase | H(+) + spermidine(3+) + 5'-S-methyl-5'-thioadenosine <-> putrescine + S-adenosylmethioninaminium | intracellular | 2.5.1.16 | speE [TON_1322] or MetaCyc_GC7X_1360_MONOMER | -
S-adenosyl-L-methionine carboxy-lyase [(5-deoxy-5-adenosyl)(3-aminopropyl)methylsulfonium-forming] | H(+) + S-adenosyl-L-methionine <-> CO(2) + S-adenosylmethioninaminium | intracellular | 4.1.1.50 | speD [TON_1742] or MetaCyc_GC7X_1792_MONOMER | -
S-adenosylmethioninamine:spermidine 3-aminopropyltransferase | H(+) + 5'-S-methyl-5'-thioadenosine + spermine(4+) <-> spermidine(3+) + S-adenosylmethioninaminium | intracellular | 2.5.1.16, 2.5.1.22 | speE [TON_1322] | -
ATP:carbamate phosphotransferase | 2 H(+) + carbamoyl phosphate(2-) + ADP <-> CO(2) + NH4(+) + ATP | intracellular | 2.7.2.2 | arcC [TON_1502] or MetaCyc_GC7X_1548_MONOMER | -
L-arginine carboxy-lyase (agmatine-forming) | H(+) + L-argininium(1+) <-> CO(2) + agmatinium(2+) | intracellular | 4.1.1.19 | TON_RS06690 [TON_1323] or MetaCyc_GC7X_1361_MONOMER | -
Carbon-dioxide:ammonia ligase (ADP-forming,carbamate-phosphorylating) | 3 H(+) + carbamoyl phosphate(2-) + 2 ADP + phosphate <-> CO(2) + NH4(+) + H2O + 2 ATP | intracellular | 6.3.4.16 | arcC [TON_1502] | -
urea-1-carboxylate amidohydrolase | 3 H(+) + urea-1-carboxylate + H2O <-> 2 CO(2) + 2 NH4(+) | intracellular | 3.5.1.54 | MetaCyc_GC7X_1081_MONOMER | -
4-Guanidinobutanamide amidohydrolase | H2O + 4-guanidiniumylbutanamide(1+) <-> 4-guanidinobutanoic acid zwitterion + NH4(+) | intracellular | 3.5.1.4 | MetaCyc_GC7X_1357_MONOMER | -
N-Acetylputrescine acetylhydrolase | putrescine + acetate <-> N-acetylputrescinium + H2O | intracellular | 3.5.1.62 | MetaCyc_GC7X_1348_MONOMER | -
N-acetyl-L-citrulline amidohydrolase | H2O + N-acetyl-L-citrullinate <-> L-citrulline zwitterion + acetate | intracellular | 3.5.1.16, 3.5.1.- | TON_RS04790 [TON_0938] or MetaCyc_GC7X_966_MONOMER | -
L-Citrulline:L-aspartate ligase (AMP-forming) | H(+) + diphosphate(3-) + AMP + (N(omega)-L-arginino)succinate(1-) <-> L-citrulline zwitterion + ATP + L-aspartate(1-) | intracellular | 6.3.4.5 | - | -
N2-Acetyl-L-ornithine:2-oxoglutarate aminotransferase | 2-oxoglutarate + N(2)-acetyl-L-ornithine zwitterion <-> 2-acetamido-5-oxopentanoate + L-glutamate | intracellular | 2.6.1.11 | MetaCyc_GC7X_1654_MONOMER | -
N-acetyl-L-glutamate-5-semialdehyde:NADP+ 5-oxidoreductase (phosphrylating) | H(+) + N-acetyl-L-gamma-glutamyl phosphate(3-) + NADPH <-> 2-acetamido-5-oxopentanoate + NADP(+) + phosphate | intracellular | 1.2.1.38 | - | -
L-Proline:NADP+ 5-oxidoreductase | 2 H(+) + (S)-1-pyrroline-5-carboxylate + NADPH <-> L-proline + NADP(+) | intracellular | 1.5.1.2 | proC [TON_0888] or MetaCyc_GC7X_916_MONOMER | -
trans-4-Hydroxy-L-proline:NADP+ 5-oxidoreductase | H(+) + H(+) + NADPH + 1-pyrroline-3-hydroxy-5-carboxylate <-> NADP(+) + trans-4-hydroxy-L-proline zwitterion | intracellular | 1.5.1.12, 1.5.1.2 | proC [TON_0888] | -
trans-4-Hydroxy-L-proline:NAD+ 5-oxidoreductase | H(+) + H(+) + NADH(2-) + 1-pyrroline-3-hydroxy-5-carboxylate <-> NAD(+) + trans-4-hydroxy-L-proline zwitterion | intracellular | 1.5.1.12, 1.5.1.2 | proC [TON_0888] | -
trans-4-Hydroxy-L-proline:(acceptor) oxidoreductase | H(+) + FADH2 + 1-pyrroline-3-hydroxy-5-carboxylate <-> trans-4-hydroxy-L-proline zwitterion + FAD | intracellular | 1.5.-.-, 1.5.1.12, 1.5.99.8 | proC [TON_0888] | -
L-Proline:NAD+ 5-oxidoreductase | H(+) + H(+) + NADH(2-) + (S)-1-pyrroline-5-carboxylate <-> L-proline + NAD(+) | intracellular | 1.5.1.2, 1.5.99.8 | proC [TON_0888] | -
(S)-1-pyrroline-5-carboxylate:NAD+ oxidoreductase | 2 H2O + (S)-1-pyrroline-5-carboxylate + NAD(+) <-> H(+) + NADH(2-) + L-glutamate | intracellular | 1.5.1.-, 1.5.1.12 | - | -
acetyl-CoA:L-glutamate N-acetyltransferase | H(+) + CoA + N-acetyl-L-glutamate(2-) <-> acetyl-CoA(4-) + L-glutamate | intracellular | 2.1.4.1, 2.3.1.1 | - | -
L-proline:(acceptor) oxidoreductase | H(+) + AH2 + (S)-1-pyrroline-5-carboxylate <-> L-proline + an oxidized electron acceptor | intracellular | 1.5.99.8 | proC [TON_0888] or MetaCyc_GC7X_1301_MONOMER or MetaCyc_GC7X_1302_MONOMER | -
Creatinine amidohydrolase | creatinine + H2O <-> creatine zwitterion | intracellular | 3.5.2.10 | TON_RS06670 [TON_1319] | -
R03314 | H(+) + H2O + (S)-1-pyrroline-5-carboxylate <-> L-glutamic 5-semialdehyde zwitterion | intracellular | - | - | -
ATP:N-acetyl-L-glutamate 5-phosphotransferase | ATP + N-acetyl-L-glutamate(2-) <-> N-acetyl-L-gamma-glutamyl phosphate(3-) + ADP | intracellular | 2.7.2.8 | - | -
ATP:L-arginine Nomega-phosphotransferase | H(+) + N(omega)-phosphonato-L-arginine + ADP <-> ATP + L-argininium(1+) | intracellular | 2.7.3.3 | MetaCyc_GC7X_1107_MONOMER | -
2-(Nomega-L-arginino)succinate arginine-lyase (fumarate-forming) | L-argininium(1+) + fumarate(2-) <-> (N(omega)-L-arginino)succinate(1-) | intracellular | 4.3.2.1 | MetaCyc_GC7X_957_MONOMER | -